# Cardiolipin Biosynthesis CL(10:0/17:0/i-17:0/24:0) (SMP0178523)

Organism: Homo sapiens
Category: Metabolic

## Description
Cardiolipin (CL) is an important component of the inner mitochondrial membrane where it constitutes about 20% of the total lipid composition. It is essential for the optimal function of numerous enzymes that are involved in mitochondrial energy metabolism (Wikipedia). Cardiolipin biosynthesis occurs mainly in the mitochondria, but there also exists an alternative synthesis route for CDP-diacylglycerol that takes place in the endoplasmic reticulum. This second route may supplement this pathway. All membrane-localized enzymes are coloured dark green in the image. First, dihydroxyacetone phosphate (or glycerone phosphate) from glycolysis is used by the cytosolic enzyme glycerol-3-phosphate dehydrogenase [NAD(+)] to synthesize sn-glycerol 3-phosphate. Second, the mitochondrial outer membrane enzyme glycerol-3-phosphate acyltransferase esterifies an acyl-group to the sn-1 position of sn-glycerol 3-phosphate to form 1-acyl-sn-glycerol 3-phosphate (lysophosphatidic acid or LPA). Third, the enzyme 1-acyl-sn-glycerol-3-phosphate acyltransferase converts LPA into phosphatidic acid (PA or 1,2-diacyl-sn-glycerol 3-phosphate) by esterifying an acyl-group to the sn-2 position of the glycerol backbone. PA is then transferred to the inner mitochondrial membrane to continue cardiolipin synthesis. Fourth, magnesium-dependent phosphatidate cytidylyltransferase catalyzes the conversion of PA into CDP-diacylglycerol. Fifth, CDP-diacylglycerol--glycerol-3-phosphate 3-phosphatidyltransferase synthesizes phosphatidylglycerophosphate (PGP). Sixth, phosphatidylglycerophosphatase and protein-tyrosine phosphatase dephosphorylates PGP to form phosphatidylglycerol (PG). Last, cardiolipin synthase catalyzes the synthesis of cardiolipin by transferring a phosphatidyl group from a second CDP-diacylglycerol to PG. It requires a divalent metal cation cofactor.

## References
PMID 16678169, PMID 21173190, PMID 22409430, PMID 18238778, PMID 24549054, PMID 7772607, PMID 14702039, PMID 17974005